Pathway: Biosynthesis of various plant secondary metabolites - Lacticaseibacillus paracasei Zhang
KEGG pathway lcz00999
Organism: Lacticaseibacillus paracasei Zhang (Prokaryotes > Bacteria > Bacilli > Lacticaseibacillus)
The steps and any description are KEGG's general ones. This genome's genes are matched to them by orthology.
Class: Metabolism > Biosynthesis of other secondary metabolites

[Reactions]
L-Methionine => S-Adenosyl-L-methionine. Orthophosphate + Diphosphate + S-Adenosyl-L-methionine <=> ATP + L-Methionine + H2O (R00177, EC 2.5.1.6). Catalysed by S-adenosylmethionine synthetase: LCAZH_0820.
cis-beta-D-Glucosyl-2-hydroxycinnamate => cis-2-Hydroxycinnamate. cis-beta-D-Glucosyl-2-hydroxycinnamate + H2O <=> cis-2-Hydroxycinnamate + D-Glucose (R04998, EC 3.2.1.21). Catalysed by beta-glucosidase: LCAZH_0636.
